One subsystem of AGORA2 Escherichia coli P0299917 1, a genome-scale metabolic model of Escherichia coli P0299917 1, version 2.01: 11 reactions and 17 genes.

- D-Glutamate ⇌ L-glutamate in the cytosol. glutamate racemase (EC 5.1.1.3), encoded by 1116047.3.4989.peg.
- 4-Aminobutanoate + 2-Oxoglutarate ⇌ L-glutamate + Succinic semialdehyde in the cytosol. 4-aminobutyrate transaminase (EC 2.6.1.19), encoded by ECP02999171_RS17105 or ECP02999171_RS08250.
- 2-Oxoglutarate + L-alanine ⇌ L-glutamate + Pyruvate in the cytosol. L-Alanine Transaminase (EC 2.6.1.2), encoded by 1116047.3.2950.peg.
- ATP + L-glutamate + Ammonium → ADP + L-glutamine + H+ + phosphate in the cytosol. Glutamine Synthetase (EC 6.3.1.2), encoded by 1116047.3.4877_18.peg.
- L-glutamine + H2O → L-glutamate + Ammonium in the cytosol. glutaminase (EC 1.4.1.13, 1.4.7.1, 3.5.1.2, 3.5.1.38, 4.3.3.6, 6.3.4.2, 6.3.5.2, 6.3.5.4, 6.3.5.5), encoded by 1116047.3.2099.peg or 1116047.3.698.peg.
- L-glutamate + H+ → 4-Aminobutanoate + CO2 in the cytosol. Glutamate Decarboxylase (EC 4.1.1.15), encoded by ECP02999171_RS22450 or ECP02999171_RS10390.
- L-glutamate + H2O + NADP+ ⇌ 2-Oxoglutarate + H+ + NADPH + Ammonium in the cytosol. glutamate dehydrogenase (NADP) (EC 1.4.1.4), encoded by 1116047.3.2319_8.peg.
- 2 L-glutamate + NADP+ ⇌ 2-Oxoglutarate + L-glutamine + H+ + NADPH in the cytosol. L-Glutamate:NADP+ oxidoreductase (transaminating) (EC 1.4.1.13), encoded by ECP02999171_RS20075 and (ECP02999171_RS16960 or ECP02999171_RS20080).
- 2-Oxoglutarate + L-glutamine + H+ + NADH → 2 L-glutamate + NAD+ in the cytosol. glutamate synthase (NADH2) (EC 1.4.1.13), encoded by 1116047.3.3156_2.peg or 1116047.3.4007_1.peg or 1116047.3.4008_2.peg.
- 1-Pyrroline-5-carboxylate + 2 H2O + NAD+ → L-glutamate + H+ + NADH in the cytosol. 1-pyrroline-5-carboxylate dehydrogenase (EC 1.5.1.12), encoded by ECP02999171_RS06480.
- L-Glutamate 5-semialdehyde + H2O + NAD+ → L-glutamate + 2 H+ + NADH in the cytosol. 1-pyrroline-5-carboxylate dehydrogenase (EC 1.5.1.12), encoded by ECP02999171_RS06480.

Subsystem: Glutamate metabolism